iRS1597 (opencobra/m_model_collection): Aminobenzoate degradation
Organism: Arabidopsis thaliana
11 reactions and 78 genes.
The model file names no subsystems; reactions are grouped by the subsystem or pathway that their identifiers have in BiGG, VMH, KEGG or MetaCyc, so a group may be only a fragment of its pathway.

1. 4-Nitrophenyl phosphate phosphohydrolase (R03024_c)
   4-Nitrophenyl phosphate + H2O => 4-Nitrophenol + Orthophosphate + H+  (cytoplasm)

2. R05258_c
   p-Benzoquinone + H2O + Nitrite + NADP+ <=> NADPH + 4-Nitrophenol + H+ + Oxygen  (cytoplasm)
   Genes: YUC3

3. R05265_c
   4-Nitrocatechol + 2 H+ + Oxygen => Benzene-1,2,4-triol + H2O + Nitrite  (cytoplasm)
   Genes: (CYP78A8 or CYP86A4 or CYP77B1 or CYP71A18 or CYP71B28 or CYP71B29 or CYP78A5 or CYP71A12 or CYP90D1 or CYP71B16 or CYP71B17 or CYP71B19 or CYP71B21 or CYP71B22 or CYP71B23 or CYP71B3 or CYP71B24 or CYP71B25 or CYP71B4 or CYP71B26 or CYP71B34 or CYP71B35 or CYP71B36 or PAD3 or BR6OX2 or CYP71B38 or CYP76G1 or CYP71B5 or CYP71B30P or CYP71B31 or CYP94D2 or CYP71A19 or CYP71A20 or CYP705A2 or CYP705A3 or CYP82C4 or CYP81H1 or CYP81D5 or CYP81D4 or CYP81D3 or CYP81D2 or CYP81D8 or CYP81F3 or CYP81F4 or CYP91A2 or CYP77A9 or CYP77A4 or CPD or CYP78A7 or CYP86B1 or CYP71A15 or CYP71A14 or CYP71B11 or CYP71B12 or CYP71B13 or CYP71B14 or CYP81D1 or BR6OX1 or CYP71A16 or CYP96A4 or CYP81F2 or CYP71B10 or CYP86A1) or LYC or BT2 or DES-1-LIKE or FAH1 or ROT3 or CYP84A4 or BR6OX1 or LUT2

4. Nitrile aminohydrolase (R05591_c)
   Benzonitrile + 2 H2O => NH3 + Benzoate  (cytoplasm)
   Genes: NIT2 or NIT3 or NIT4

5. Phenylphosphate synthase (R05625_c)
   AMP + Orthophosphate + 3 H+ + Phenolic phosphate => Phenol + ATP + H2O  (cytoplasm)

6. R06854_c
   p-Benzoquinone + H2O => 2-Hydroxy-1,4-benzoquinone  (cytoplasm)
   Genes: AT1G18270 or (AT3G03330 and IBR1)

7. R06853_c
   2-Hydroxy-1,4-benzoquinone => Benzene-1,2,4-triol  (cytoplasm)
   Genes: AT1G18270 or (AT3G03330 and IBR1)

8. R07697_c
   Phenylboronic acid + Oxygen => Boric acid + Phenol  (cytoplasm)
   Genes: (CYP78A8 or CYP86A4 or CYP77B1 or CYP71A18 or CYP71B28 or CYP71B29 or CYP78A5 or CYP71A12 or CYP90D1 or CYP71B16 or CYP71B17 or CYP71B19 or CYP71B21 or CYP71B22 or CYP71B23 or CYP71B3 or CYP71B24 or CYP71B25 or CYP71B4 or CYP71B26 or CYP71B34 or CYP71B35 or CYP71B36 or PAD3 or BR6OX2 or CYP71B38 or CYP76G1 or CYP71B5 or CYP71B30P or CYP71B31 or CYP94D2 or CYP71A19 or CYP71A20 or CYP705A2 or CYP705A3 or CYP82C4 or CYP81H1 or CYP81D5 or CYP81D4 or CYP81D3 or CYP81D2 or CYP81D8 or CYP81F3 or CYP81F4 or CYP91A2 or CYP77A9 or CYP77A4 or CPD or CYP78A7 or CYP86B1 or CYP71A15 or CYP71A14 or CYP71B11 or CYP71B12 or CYP71B13 or CYP71B14 or CYP81D1 or BR6OX1 or CYP71A16 or CYP96A4 or CYP81F2 or CYP71B10 or CYP86A1) or LYC or BT2 or DES-1-LIKE or FAH1 or ROT3 or CYP84A4 or BR6OX1 or LUT2

9. aniline dioxygenase (R07700_c)
   Aniline + Oxygen => NH3 + Catechol  (cytoplasm)
   Genes: (CYP78A8 or CYP86A4 or CYP77B1 or CYP71A18 or CYP71B28 or CYP71B29 or CYP78A5 or CYP71A12 or CYP90D1 or CYP71B16 or CYP71B17 or CYP71B19 or CYP71B21 or CYP71B22 or CYP71B23 or CYP71B3 or CYP71B24 or CYP71B25 or CYP71B4 or CYP71B26 or CYP71B34 or CYP71B35 or CYP71B36 or PAD3 or BR6OX2 or CYP71B38 or CYP76G1 or CYP71B5 or CYP71B30P or CYP71B31 or CYP94D2 or CYP71A19 or CYP71A20 or CYP705A2 or CYP705A3 or CYP82C4 or CYP81H1 or CYP81D5 or CYP81D4 or CYP81D3 or CYP81D2 or CYP81D8 or CYP81F3 or CYP81F4 or CYP91A2 or CYP77A9 or CYP77A4 or CPD or CYP78A7 or CYP86B1 or CYP71A15 or CYP71A14 or CYP71B11 or CYP71B12 or CYP71B13 or CYP71B14 or CYP81D1 or BR6OX1 or CYP71A16 or CYP96A4 or CYP81F2 or CYP71B10 or CYP86A1) or LYC or BT2 or DES-1-LIKE or FAH1 or ROT3 or CYP84A4 or BR6OX1 or LUT2

10. nitrobenzene 1,2-dioxygenase (R07706_c)
   H+ + Oxygen + Nitrobenzene => Nitrite + Catechol  (cytoplasm)
   Genes: (CYP78A8 or CYP86A4 or CYP77B1 or CYP71A18 or CYP71B28 or CYP71B29 or CYP78A5 or CYP71A12 or CYP90D1 or CYP71B16 or CYP71B17 or CYP71B19 or CYP71B21 or CYP71B22 or CYP71B23 or CYP71B3 or CYP71B24 or CYP71B25 or CYP71B4 or CYP71B26 or CYP71B34 or CYP71B35 or CYP71B36 or PAD3 or BR6OX2 or CYP71B38 or CYP76G1 or CYP71B5 or CYP71B30P or CYP71B31 or CYP94D2 or CYP71A19 or CYP71A20 or CYP705A2 or CYP705A3 or CYP82C4 or CYP81H1 or CYP81D5 or CYP81D4 or CYP81D3 or CYP81D2 or CYP81D8 or CYP81F3 or CYP81F4 or CYP91A2 or CYP77A9 or CYP77A4 or CPD or CYP78A7 or CYP86B1 or CYP71A15 or CYP71A14 or CYP71B11 or CYP71B12 or CYP71B13 or CYP71B14 or CYP81D1 or BR6OX1 or CYP71A16 or CYP96A4 or CYP81F2 or CYP71B10 or CYP86A1) or LYC or BT2 or DES-1-LIKE or FAH1 or ROT3 or CYP84A4 or BR6OX1 or LUT2

11. R07730_c
   o-Hydroxylaminobenzoate <=> 3-Hydroxyanthranilate  (cytoplasm)
   Genes: RGP1

Genes: YUC3, CYP78A8, CYP86A4, CYP77B1, CYP71A18, CYP71B28, CYP71B29, CYP78A5, CYP71A12, CYP90D1, CYP71B16, CYP71B17, CYP71B19, CYP71B21, CYP71B22, CYP71B23, CYP71B3, CYP71B24, CYP71B25, CYP71B4, CYP71B26, CYP71B34, CYP71B35, CYP71B36, PAD3, BR6OX2, CYP71B38, CYP76G1, CYP71B5, CYP71B30P, CYP71B31, CYP94D2, CYP71A19, CYP71A20, CYP705A2, CYP705A3, CYP82C4, CYP81H1, CYP81D5, CYP81D4, CYP81D3, CYP81D2, CYP81D8, CYP81F3, CYP81F4, CYP91A2, CYP77A9, CYP77A4, CPD, CYP78A7, CYP86B1, CYP71A15, CYP71A14, CYP71B11, CYP71B12, CYP71B13, CYP71B14, CYP81D1, BR6OX1, CYP71A16, CYP96A4, CYP81F2, CYP71B10, CYP86A1, LYC, BT2, DES-1-LIKE, FAH1, ROT3, CYP84A4, LUT2, NIT2, NIT3, NIT4, AT1G18270, AT3G03330, IBR1, RGP1